Model Exported from COBRA Toolbox (hongzhonglu/yeast_GEM_multi_omics_analysis): Pantothenate and coa biosynthesis
Organism: Saccharomyces cerevisiae S288C
10 reactions and 10 genes.

- 2-dehydropantoate + H+ + NADPH => (R)-pantoate + NADP(+) in the cytoplasm. 2-dehydropantoate 2-reductase, encoded by PAN5 [YHR063C].
- (R)-pantoate + ATP + beta-alanine => (R)-pantothenate + AMP + diphosphate + H+ in the cytoplasm. pantothenate synthase, encoded by PAN6 [YIL145C].
- (R)-pantothenate + ATP => (R)-4'-phosphopantothenic acid + ADP + H+ in the cytoplasm. pantothenate kinase, encoded by CAB1 [YDR531W].
- (R)-4'-phosphopantothenic acid + CTP + L-cysteine => CMP + diphosphate + H+ + N-[(R)-4-phosphonopantothenoyl]-L-cysteine in the cytoplasm. phosphopantothenate-cysteine ligase, encoded by CAB2 [YIL083C].
- H+ + N-[(R)-4-phosphonopantothenoyl]-L-cysteine => CO2 + pantetheine 4'-phosphate in the cytoplasm. phosphopantothenoylcysteine decarboxylase, encoded by CAB3 [YKL088W] and SIS2 [YKR072C] and VHS3 [YOR054C].
- ATP + H+ + pantetheine 4'-phosphate => 3'-dephospho-CoA + diphosphate in the cytoplasm. pantetheine-phosphate adenylyltransferase, encoded by CAB4 [YGR277C].
- 3'-dephospho-CoA + ATP => ADP + CoA + H+ in the cytoplasm. dephospho-CoA kinase, encoded by CAB5 [YDR196C].
- 3-methyl-2-oxobutanoate + 5,10-methylenetetrahydrofolate + H2O => 2-dehydropantoate + THF in the cytoplasm. 3-methyl-2-oxobutanoate hydroxymethyltransferase, encoded by ECM31 [YBR176W].
- ATP + H+ + pantetheine 4'-phosphate => 3'-dephospho-CoA + diphosphate in the cytoplasm. panthetheine-phosphate adenylyltransferase, no gene assigned.
- 3'-dephospho-CoA + ATP => ADP + CoA + H+ in the cytoplasm. dephospho-CoA kinase, encoded by CAB5 [YDR196C].